Pathway: Tyrosine metabolism - Staphylococcus aureus subsp. aureus ST228/10388 (MRSA)
KEGG pathway saut00350
Organism: Staphylococcus aureus subsp. aureus ST228/10388 (MRSA) (Prokaryotes > Bacteria > Bacilli > Staphylococcus)
Projected from a reference pathway through KEGG orthologs, so not all of it need apply to this organism.
Class: Metabolism > Amino acid metabolism

Reactions
- L-Tyrosine <=> 3-(4-Hydroxyphenyl)pyruvate. L-Tyrosine + 2-Oxoglutarate <=> 3-(4-Hydroxyphenyl)pyruvate + L-Glutamate (R00734, EC 2.6.1.9). Catalysed by histidinol-phosphate aminotransferase: hisC2 (SAI1T1_2005610), SAI1T1_2020090.
- 3,4-Dihydroxyphenylethyleneglycol <=> 3,4-Dihydroxymandelaldehyde. 3,4-Dihydroxyphenylethyleneglycol + NAD+ <=> 3,4-Dihydroxymandelaldehyde + NADH + H+ (R04880, EC 1.1.1.1). Catalysed by acetaldehyde dehydrogenase / alcohol dehydrogenase: adhE (SAI1T1_2001030); alcohol dehydrogenase, propanol-preferring: SAI1T1_2004670.
